mba_model (PhysiCelldFBA/dfba_sbml_models), a genome-scale metabolic model of an organism or community that the file does not name: subsystems with one or two reactions

Proline Biosynthesis
- L-Glutamate-5-phosphate + H + Nicotinamide-adenine-dinucleotide--reduced -> L-Glutamate-5-semialdehyde + Nicotinamide-adenine-dinucleotide + Phosphate in the cytoplasm. glutamate 5 semialdehyde dehydrogenase (EC 1.2.1.41), encoded by Mbar_A0482.
- L-Glutamate-5-semialdehyde <-> 1-Pyrroline-5-carboxylate + H2O + H in the cytoplasm. L glutamate 5 semialdehyde dehydratase reversible, no gene assigned.